A KEGG organism pathway
Organism: Prochlorococcus marinus NATL2A (Prokaryotes > Bacteria > Cyanobacteriota > Prochlorococcus)
Genes are placed on KEGG's reference pathway by orthology. The organism may not use every step.

Genes:
PMN2A_1016: DNA-directed RNA polymerase subunit beta [K03043; EC 2.7.7.6]
PMN2A_1014: HPr serine phosphorylation site [K03046; EC 2.7.7.6]
PMN2A_1015: DNA-directed RNA polymerase gamma chain [K03046; EC 2.7.7.6]
PMN2A_1106: DNA-directed RNA polymerase subunit alpha [K03040; EC 2.7.7.6]
PMN2A_0963: putative DNA-directed RNA polymerase (omega chain) [K03060; EC 2.7.7.6]

Name of this pathway: RNA polymerase - Prochlorococcus marinus NATL2A
KEGG pathway pmn03020
Class: Genetic Information Processing > Transcription
